Cardiolipin Biosynthesis CL(18:0/22:6(4Z,7Z,10Z,13Z,16Z,19Z)/22:6(4Z,7Z,10Z,13Z,16Z,19Z)/20:3(11Z,14Z,17Z)) (SMP0213788)

Organism: Homo sapiens
Category: Metabolite Pathway / Metabolic

Description
Cardiolipin (CL) is an important component of the inner mitochondrial membrane where it constitutes about 20% of the total lipid composition. It is essential for the optimal function of numerous enzymes that are involved in mitochondrial energy metabolism (Wikipedia). Cardiolipin biosynthesis occurs mainly in the mitochondria, but there also exists an alternative synthesis route for CDP-diacylglycerol that takes place in the endoplasmic reticulum. This second route may supplement this pathway. All membrane-localized enzymes are coloured dark green in the image. First, dihydroxyacetone phosphate (or glycerone phosphate) from glycolysis is used by the cytosolic enzyme glycerol-3-phosphate dehydrogenase [NAD(+)] to synthesize sn-glycerol 3-phosphate. Second, the mitochondrial outer membrane enzyme glycerol-3-phosphate acyltransferase esterifies an acyl-group to the sn-1 position of sn-glycerol 3-phosphate to form 1-acyl-sn-glycerol 3-phosphate (lysophosphatidic acid or LPA). Third, the enzyme 1-acyl-sn-glycerol-3-phosphate acyltransferase converts LPA into phosphatidic acid (PA or 1,2-diacyl-sn-glycerol 3-phosphate) by esterifying an acyl-group to the sn-2 position of the glycerol backbone. PA is then transferred to the inner mitochondrial membrane to continue cardiolipin synthesis. Fourth, magnesium-dependent phosphatidate cytidylyltransferase catalyzes the conversion of PA into CDP-diacylglycerol. Fifth, CDP-diacylglycerol--glycerol-3-phosphate 3-phosphatidyltransferase synthesizes phosphatidylglycerophosphate (PGP). Sixth, phosphatidylglycerophosphatase and protein-tyrosine phosphatase dephosphorylates PGP to form phosphatidylglycerol (PG). Last, cardiolipin synthase catalyzes the synthesis of cardiolipin by transferring a phosphatidyl group from a second CDP-diacylglycerol to PG. It requires a divalent metal cation cofactor.

Proteins
Glycerol-3-phosphate dehydrogenase [NAD(+)], cytoplasmic (GPD1, P21695); 1-Acyl-sn-glycerol-3-phosphate acyltransferase epsilon (AGPAT5, Q9NUQ2); Phosphatidate cytidylyltransferase 2 (CDS2, O95674); CDP-diacylglycerol--glycerol-3-phosphate 3-phosphatidyltransferase, mitochondrial (PGS1, Q32NB8); Phosphatidylglycerophosphatase and protein-tyrosine phosphatase 1 (PTPMT1, Q8WUK0); Cardiolipin synthase (CRLS1, Q9UJA2); Glycerol-3-phosphate acyltransferase

Genes in the diagram
GPAM

Metabolites
CDP-DG(18:0/22:6(4Z,7Z,10Z,13Z,16Z,19Z)); Coenzyme A; Cytidine monophosphate; Cytidine triphosphate; Dihydroxyacetone phosphate; Docosahexaenoyl-CoA; Glycerol 3-phosphate; Heptadecanoyl-CoA; Hydrogen Ion; LysoPA(18:0/0:0); NAD; NADH; PA(18:0/22:6(4Z,7Z,10Z,13Z,16Z,19Z)); PG(16:0/16:0); PGP(18:0/22:6(4Z,7Z,10Z,13Z,16Z,19Z)); Phosphate; Pyrophosphate; Water

Reactions among these elements
1. Dihydroxyacetone phosphate + NADH => Glycerol 3-phosphate + NAD; enzyme: Glycerol-3-phosphate dehydrogenase [NAD(+)], cytoplasmic (GPD1)
2. LysoPA(18:0/0:0) + Docosahexaenoyl-CoA => PA(18:0/22:6(4Z,7Z,10Z,13Z,16Z,19Z)) + Coenzyme A; enzyme: 1-Acyl-sn-glycerol-3-phosphate acyltransferase epsilon (AGPAT5)
3. Cytidine triphosphate + PA(18:0/22:6(4Z,7Z,10Z,13Z,16Z,19Z)) => Pyrophosphate + CDP-DG(18:0/22:6(4Z,7Z,10Z,13Z,16Z,19Z)); enzyme: Phosphatidate cytidylyltransferase 2 (CDS2)
4. CDP-DG(18:0/22:6(4Z,7Z,10Z,13Z,16Z,19Z)) + Glycerol 3-phosphate => PGP(18:0/22:6(4Z,7Z,10Z,13Z,16Z,19Z)) + Cytidine monophosphate; enzyme: CDP-diacylglycerol--glycerol-3-phosphate 3-phosphatidyltransferase, mitochondrial (PGS1)

References
PMID 16678169, PMID 21173190, PMID 22409430, PMID 18238778, PMID 24549054, PMID 7772607, PMID 14702039, PMID 17974005